Cardiolipin Biosynthesis CL(11:0/i-15:0/23:0/a-25:0) (SMP0188011)

Organism: Homo sapiens
Category: Metabolite Pathway / Metabolic

Description
Cardiolipin (CL) is an important component of the inner mitochondrial membrane where it constitutes about 20% of the total lipid composition. It is essential for the optimal function of numerous enzymes that are involved in mitochondrial energy metabolism (Wikipedia). Cardiolipin biosynthesis occurs mainly in the mitochondria, but there also exists an alternative synthesis route for CDP-diacylglycerol that takes place in the endoplasmic reticulum. This second route may supplement this pathway. All membrane-localized enzymes are coloured dark green in the image. First, dihydroxyacetone phosphate (or glycerone phosphate) from glycolysis is used by the cytosolic enzyme glycerol-3-phosphate dehydrogenase [NAD(+)] to synthesize sn-glycerol 3-phosphate. Second, the mitochondrial outer membrane enzyme glycerol-3-phosphate acyltransferase esterifies an acyl-group to the sn-1 position of sn-glycerol 3-phosphate to form 1-acyl-sn-glycerol 3-phosphate (lysophosphatidic acid or LPA). Third, the enzyme 1-acyl-sn-glycerol-3-phosphate acyltransferase converts LPA into phosphatidic acid (PA or 1,2-diacyl-sn-glycerol 3-phosphate) by esterifying an acyl-group to the sn-2 position of the glycerol backbone. PA is then transferred to the inner mitochondrial membrane to continue cardiolipin synthesis. Fourth, magnesium-dependent phosphatidate cytidylyltransferase catalyzes the conversion of PA into CDP-diacylglycerol. Fifth, CDP-diacylglycerol--glycerol-3-phosphate 3-phosphatidyltransferase synthesizes phosphatidylglycerophosphate (PGP). Sixth, phosphatidylglycerophosphatase and protein-tyrosine phosphatase dephosphorylates PGP to form phosphatidylglycerol (PG). Last, cardiolipin synthase catalyzes the synthesis of cardiolipin by transferring a phosphatidyl group from a second CDP-diacylglycerol to PG. It requires a divalent metal cation cofactor.

References
PMID 16678169, PMID 21173190, PMID 22409430, PMID 18238778, PMID 16460752, PMID 24549054, PMID 7772607, PMID 14702039, PMID 17974005